Pathway: Tyrosine metabolism - Arthrobacter sp. ATA002
KEGG pathway arta00350
Organism: Arthrobacter sp. ATA002 (Prokaryotes > Bacteria > Actinomycetota > Arthrobacter)
The steps and any description are KEGG's general ones. This genome's genes are matched to them by orthology.
Only part of this genome's gene assignments is listed here.
Class: Metabolism > Amino acid metabolism

## Reactions
  2-Hydroxy-5-carboxymethylmuconate semialdehyde <=> 5-Carboxymethyl-2-hydroxymuconate. 2-Hydroxy-5-carboxymethylmuconate semialdehyde + NAD+ + H2O <=> 5-Carboxymethyl-2-hydroxymuconate + NADH + H+ (R04418, EC 1.2.1.60). Catalysed by 5-carboxymethyl-2-hydroxymuconic-semialdehyde dehydrogenase: hpaE (OL239_10875).
  2-Hydroxyhepta-2,4-dienedioate => 2,4-Dihydroxyhept-2-enedioate. 2-Hydroxyhepta-2,4-dienedioate + H2O <=> 2,4-Dihydroxyhept-2-enedioate (R06897, EC 4.2.1.-). Catalysed by 2-oxo-hept-3-ene-1,7-dioate hydratase: hpaH (OL239_10865).
  2-Oxohept-3-enedioate => 2,4-Dihydroxyhept-2-enedioate. 2-Oxohept-3-enedioate + H2O <=> 2,4-Dihydroxyhept-2-enedioate (R04132, EC 4.2.1.-). Catalysed by 2-oxo-hept-3-ene-1,7-dioate hydratase: hpaH.
  3,4-Dihydroxyphenylethyleneglycol <=> 3,4-Dihydroxymandelaldehyde. 3,4-Dihydroxyphenylethyleneglycol + NAD+ <=> 3,4-Dihydroxymandelaldehyde + NADH + H+ (R04880, EC 1.1.1.1). Catalysed by alcohol dehydrogenase, propanol-preferring: OL239_11950.
